One subsystem of AGORA2 Escherichia coli KTE232, a genome-scale metabolic model of Escherichia coli KTE232, version 2.01: 44 reactions and 64 genes.

reaction | equation | compartment | EC | gene rule | PMID
1-Pyrroline-4-hydroxy-2-carboxylate aminohydrolase (decyclizing) | 1-Pyrroline-4-hydroxy-2-carboxylate + H2O + H+ <-> 2,5-Dioxopentanoate + Ammonium | cytosol | 3.5.4.22 | WGQ_RS19400 | -
5-deoxyadenosine nuclosidase | 5-Deoxyadenosine + H2O -> 5-deoxyribose + Adenine | cytosol | - | - | -
Trans-aconitate methyltransferase | trans-Aconitate + S-Adenosyl-L-methionine -> E-3-carboxy-2-pentenedioate 6-methyl ester + S-Adenosyl-L-homocysteine | cytosol | 2.1.1.144 | WGQ_RS14330 or WP_001286597.1 | -
S-Adenosyl-L-methionine:[myelin-basic-protein]-arginine N-omega methyltransferase | S-Adenosyl-L-methionine + [Myeline basic protein] L-arginine <-> S-Adenosyl-L-homocysteine + H+ + [Myeline basic protein] N(omega)-methyl-L-arginine | cytosol | - | WP_000096011.1 | -
acetylornithine transaminase | N(2)-acetyl-L-ornithine + 2-Oxoglutarate <-> 2-acetamido-5-oxopentanoate + L-glutamate | cytosol | 2.6.1.11 | 1169365.3.4201_7.peg | -
glutamate 5-kinase | ATP + L-glutamate -> ADP + L-Glutamate 5-phosphate | cytosol | 2.7.2.11 | 1169365.3.298.peg | -
Glutamate-5-semialdehyde dehydrogenase, reversible | L-Glutamate 5-phosphate + H+ + NADPH <-> L-Glutamate 5-semialdehyde + NADP+ + phosphate | cytosol | 1.2.1.41 | WGQ_RS20595 | -
ornithine transacetylase | N(2)-acetyl-L-ornithine + L-glutamate <-> N-acetyl-L-glutamate(2-) + Ornithine | cytosol | 2.3.1.35 | 1169365.3.4200.peg | -
acetylglutamate kinase | N-acetyl-L-glutamate(2-) + ATP -> N-acetyl-L-gamma-glutamyl phosphate(3-) + ADP | cytosol | 2.7.2.8 | (WGQ_RS01990 or WP_001295507.1) or (WGQ_RS01990 or WP_001295507.1) | -
L-Arginine:glycine amidinotransferase | 4-Aminobutanoate + L-arginine <-> 4-Guanidinobutanoate + Ornithine | cytosol | - | WGQ_RS02050 or WGQ_RS17550 or WGQ_RS21865 or WGQ_RS09435 | -
4-Guanidinobutanoate amidinohydrolase | 4-Guanidinobutanoate + H2O <-> 4-Aminobutanoate + Urea | cytosol | - | WP_001469838.1 or WGQ_RS19755 | -
Adenosylmethionine Decarboxylase | S-Adenosyl-L-methionine + H+ -> S-Adenosylmethioninamine + CO2 | cytosol | 4.1.1.50 | WGQ_RS21280 | -
allophanate hydrolase | Allophanate + H2O + 3 H+ -> 2 CO2 + 2 Ammonium | cytosol | 3.5.1.54 | WP_001543582.1 or (WGQ_RS18120 and WGQ_RS18115) | -
amidase | 4-Guanidinobutanamide + H2O -> 4-Guanidinobutanoate + Ammonium | cytosol | 3.5.1.4 | WGQ_RS20705 | -
amidase | H2O + 2-Phenylacetamide -> Ammonium + phenylacetate | cytosol | 3.5.1.4 | WGQ_RS20705 | -
amidase | Acetamide + H2O -> Acetate + Ammonium | cytosol | 3.5.1.4 | WGQ_RS20705 | -
amidase | Acrylamide + H2O -> acrylate + Ammonium | cytosol | 3.5.1.4 | WGQ_RS20705 | -
arginine decarboxylase | L-arginine + H+ -> agmatinium(2+) + CO2 | cytosol | 4.1.1.19 | WGQ_RS01220 or WGQ_RS07150 or (WP_001300904.1 or WP_001544281.1) | -
agmatinase | agmatinium(2+) + H2O -> Putrescine + Urea | cytosol | 3.5.3.11 | WP_000105566.1 or WGQ_RS07155 | -
Spermidine:putrescine 4-aminobutyltransferase | Putrescine + Spermidine <-> trimethylenediaminium + Homospermidine | cytosol | - | WP_001295694.1 or WGQ_RS02080 | -
Putrescine:putrescine 4-aminobutyltransferase (ammonia-forming) | 2 Putrescine <-> Homospermidine + Ammonium | cytosol | - | WP_001295694.1 or WGQ_RS02080 | -
Putrescine Transaminase | 2-Oxoglutarate + Putrescine -> 4-Aminobutanal + L-glutamate | cytosol | 2.6.1.29 | WP_001301395.1 or WGQ_RS06445 | -
Arginine racemase | L-arginine <-> D-arginine | cytosol | - | WGQ_RS02730 or WGQ_RS09920 | -
Arginine succinyltransferase | L-arginine + Succinyl-CoA -> CoA + H+ + N2-Succinyl-L-arginine | cytosol | 2.3.1.109 | WP_000989419.1 or WGQ_RS13085 | -
Succinylarginine dihydrolase | 2 H2O + 2 H+ + N2-Succinyl-L-arginine -> CO2 + 2 Ammonium + N2-Succinyl-L-ornithine | cytosol | 2.6.1.69 | WGQ_RS13095 or WP_000995016.1 | -
Succinylornithine transaminase | 2-Oxoglutarate + N2-Succinyl-L-ornithine -> L-glutamate + N2-Succinyl-L-glutamate 5-semialdehyde | cytosol | 2.6.1.81 | WGQ_RS13080 | -
Succinylglutamic semialdehyde dehydrogenase | H2O + NAD+ + N2-Succinyl-L-glutamate 5-semialdehyde -> 2 H+ + NADH + N2-Succinyl-L-glutamate | cytosol | 1.2.1.71 | WGQ_RS13090 | -
Succinylglutamate desuccinylase | H2O + N2-Succinyl-L-glutamate -> L-glutamate + Succinate | cytosol | 3.5.1.96 | (WGQ_RS13100 or WP_000368506.1) or (WP_000368506.1 or WGQ_RS13100) | -
Carbamate kinase | ATP + CO2 + Ammonium -> ADP + Carbamoyl phosphate + 2 H+ | cytosol | - | WP_000855388.1 or WP_000661619.1 or WGQ_RS19810 or WGQ_RS18905 | -
N-acetylornithine carbamoyltransferase | N(2)-acetyl-L-ornithine + Carbamoyl phosphate -> N-Acetyl-L-citrulline + phosphate | cytosol | 2.1.3.9 | WP_000098614.1 or WGQ_RS09430 or WP_000087280.1 or WGQ_RS07165 | -
Creatinine iminohydrolase | creatinine + H2O + H+ <-> N-Methylhydantoin + Ammonium | cytosol | - | WP_001176295.1 or WGQ_RS15385 | -
L-Erythro-4-Hydroxyglutamate:2-Oxoglutarate Aminotransferase | 2-Oxoglutarate + erythro-4-hydroxy-L-glutamate(1-) -> 4-hydroxy-2-oxoglutarate(2-) + L-glutamate | cytosol | 2.6.1.1 | WP_000462687.1 or WGQ_RS17035 | -
2-dehydro-3-deoxy-phosphogluconate aldolase | 4-hydroxy-2-oxoglutarate(2-) <-> glyoxylate + Pyruvate | cytosol | 4.1.2.14 | (WGQ_RS12575 and WGQ_RS12575) or WGQ_RS12575 | -
gamma-glutamyl-gamma aminobutyric acid dehydrogenase | gamma-glutamyl-gamma-butyraldehyde + H2O + NADP+ <-> gamma-glutamyl-gamma aminobutyric acid + 2 H+ + NADPH | cytosol | 1.2.1.- | WGQ_RS15265 or (WGQ_RS04710 or WP_000799956.1) | -
Gamma-glutamyl-gamma aminobutyric acid dehydrogenase, NAD | gamma-glutamyl-gamma-butyraldehyde + H2O + NAD+ <-> gamma-glutamyl-gamma aminobutyric acid + 2 H+ + NADH | cytosol | 1.2.1.- | WGQ_RS15265 or (WGQ_RS04710 or WP_000799956.1) | -
methylthioadenosine nucleosidase | 5-Methylthioadenosine + H2O -> 5-Methylthio-D-ribose + Adenine | cytosol | 3.2.2.16 | WGQ_RS21085 and WGQ_RS21085 | -
L-ProlineNADP+ 5-oxidoreductase | NADP+ + L-proline <-> 1-Pyrroline-5-carboxylate + 2 H+ + NADPH | cytosol | 1.5.1.2 | WGQ_RS19530 or WP_001295331.1 | -
L-ProlineNAD+ 5-Oxidoreductase | NAD+ + L-proline -> 1-Pyrroline-5-carboxylate + 2 H+ + NADH | cytosol | 1.5.1.2, 1.5.99.8 | WGQ_RS19530 or WP_001295331.1 | -
Proline Dehydrogenase | FAD + L-proline -> 1-Pyrroline-5-carboxylate + FADH2 + H+ | cytosol | 1.5.-.-, 1.5.99.8 | WGQ_RS16610 | -
Proline dehydrogenase (trans-4-Hydroxy-L-proline) | trans-4-hydroxy-L-proline + FAD <-> L-1-Pyrroline-3-hydroxy-5-carboxylate + FADH2 + H+ | cytosol | 1.5.99.8 | WGQ_RS16610 | -
Glutathionylspermidine amidase | Glutathionylspermidine + H2O -> Reduced glutathione + Spermidine | cytosol | 3.5.1.78 | WGQ_RS06835 | -
Glutathionylspermidine synthetase | ATP + Reduced glutathione + Spermidine -> ADP + Glutathionylspermidine + H+ + phosphate | cytosol | 6.3.1.8 | WGQ_RS06835 | -
Spermidine acetyltransferase | Acetyl-CoA + Spermidine -> N(1)-acetylspermidinium(2+) + CoA + H+ | cytosol | 2.3.1.57 | WGQ_RS13895 or WP_001138581.1 | -
Spermidine acetyltransferase (N8) | Acetyl-CoA + Spermidine -> CoA + H+ + N(8)-acetylspermidinium(2+) | cytosol | 2.3.1.57, 2.6.1.29 | WGQ_RS13895 or WP_001138581.1 | -

Genes: WGQ_RS19400, WP_001469838.1, WGQ_RS19755, WGQ_RS01990, WP_001295507.1, WP_000098614.1, WGQ_RS09430, WP_000087280.1, WGQ_RS07165, WGQ_RS14330, WP_001286597.1, 1169365.3.4201_7.peg, WGQ_RS21280, WP_000105566.1, WGQ_RS07155, WP_001543582.1, WGQ_RS18120, WGQ_RS18115, WGQ_RS20705, WGQ_RS02050, WGQ_RS17550, WGQ_RS21865, WGQ_RS09435, WGQ_RS01220, WGQ_RS07150, WP_001300904.1, WP_001544281.1, WGQ_RS02730, WGQ_RS09920, WP_000989419.1, WGQ_RS13085, WP_000855388.1, WP_000661619.1, WGQ_RS19810, WGQ_RS18905, WP_001176295.1, WGQ_RS15385, WGQ_RS12575, WP_000462687.1, WGQ_RS17035, WGQ_RS20595, WGQ_RS15265, WGQ_RS04710, WP_000799956.1, 1169365.3.298.peg, WGQ_RS06835, WP_000096011.1, WGQ_RS21085, 1169365.3.4200.peg, WGQ_RS19530, WP_001295331.1, WGQ_RS16610, WP_001295694.1, WGQ_RS02080, WP_001301395.1, WGQ_RS06445, WGQ_RS13095, WP_000995016.1, WGQ_RS13100, WP_000368506.1, WGQ_RS13090, WGQ_RS13080, WGQ_RS13895, WP_001138581.1

Subsystem: Arginine and proline metabolism